# Mismatch repair - Campylobacter jejuni subsp. jejuni 00-2425
KEGG pathway cjei03430
Organism: Campylobacter jejuni subsp. jejuni 00-2425 (Prokaryotes > Bacteria > Campylobacterota > Campylobacter)
Genes are placed on KEGG's reference pathway by orthology. The organism may not use every step.
Class: Genetic Information Processing > Replication and repair

[Genes]
* N135_01088: DNA strand exchange inhibitor protein [K07456]
* N135_00822: ATP-dependent DNA helicase [K03657; EC 5.6.2.4]
* N135_01138: ATP-dependent DNA helicase [K03657; EC 5.6.2.4]
* N135_00371: exodeoxyribonuclease VII large subunit [K03601; EC 3.1.11.6]
* N135_01093: 30S ribosomal protein S17 [K03602; EC 3.1.11.6]
* N135_00028: recombinase RecJ [K07462; EC 3.1.-.-]
* N135_01108: single-stranded DNA-binding protein [K03111]
* N135_00766: DNA polymerase III subunit alpha [K02337; EC 2.7.7.7]
* N135_00002: DNA polymerase III subunit beta [K02338; EC 2.7.7.7]
* N135_01193: DNA polymerase III subunit gamma/tau [K02343; EC 2.7.7.7]
* N135_00682: DNA polymerase III subunit delta [K02340; EC 2.7.7.7]
* N135_00635: DNA polymerase III subunit delta' [K02341; EC 2.7.7.7]
* N135_00500: DNA polymerase III subunit epsilon [K02342; EC 2.7.7.7]
* N135_00637: NAD-dependent DNA ligase LigA [K01972; EC 6.5.1.2]
* N135_00338: DNA adenine methylase [K06223; EC 2.1.1.72]
